One subsystem of AGORA2 Enterococcus faecalis ERV72, a genome-scale metabolic model of Enterococcus faecalis ERV72, version 2.01: 18 reactions and 2 genes.

1. Hydrolysis of L-alanyl-L-aspartate, EC 3.4.11.23
   L-alanyl-L-aspartate + Water <=> L-alanine + L-aspartate  (cytosol)
   Genes: HMPREF1339_RS08595 or HMPREF1339_RS15835

2. Hydrolysis of L-alanyl-L-glutamine, EC 3.4.11.23
   L-alanyl-L-glutamine + Water <=> L-alanine + L-glutamine  (cytosol)
   Genes: HMPREF1339_RS08595 or HMPREF1339_RS15835

3. Hydrolysis of L-alanyl-L-glutamate, EC 3.4.11.23
   L-alanyl-L-glutamate + Water <=> L-alanine + L-glutamate  (cytosol)
   Genes: HMPREF1339_RS08595 or HMPREF1339_RS15835

4. Hydrolysis of L-alanylglycine, EC 3.4.11.23
   L-alanylglycine + Water <=> L-alanine + Glycine  (cytosol)
   Genes: HMPREF1339_RS08595 or HMPREF1339_RS15835

5. Hydrolysis of L-alanyl-L-histidine, EC 3.4.11.23
   L-alanyl-L-histidine + Water <=> L-alanine + L-histidine  (cytosol)
   Genes: HMPREF1339_RS08595 or HMPREF1339_RS15835

6. Hydrolysis of L-alanyl-L-leucine, EC 3.4.11.23
   L-alanyl-L-leucine + Water <=> L-alanine + L-leucine  (cytosol)
   Genes: HMPREF1339_RS08595 or HMPREF1339_RS15835

7. Hydrolysis of L-alanyl-L-threonine, EC 3.4.11.23
   L-alanyl-L-threonine + Water <=> L-alanine + L-threonine  (cytosol)
   Genes: HMPREF1339_RS08595 or HMPREF1339_RS15835

8. Hydrolysis of L-methionyl-L-alanine, EC 3.4.11.23
   Water + L-methionyl-L-alanine <=> L-alanine + L-methionine  (cytosol)
   Genes: HMPREF1339_RS08595 or HMPREF1339_RS15835

9. Hydrolysis of Glycyl-L-methionine, EC 3.4.11.23
   Glycyl-L-methionine + Water <=> Glycine + L-methionine  (cytosol)
   Genes: HMPREF1339_RS08595 or HMPREF1339_RS15835

10. Hydrolysis of Glycyl-L-asparagine, EC 3.4.11.23
   Glycyl-L-asparagine + Water <=> L-asparagine + Glycine  (cytosol)
   Genes: HMPREF1339_RS08595 or HMPREF1339_RS15835

11. Hydrolysis of Glycyl-L-aspartate, EC 3.4.11.23
   Glycyl-L-aspartate + Water <=> L-aspartate + Glycine  (cytosol)
   Genes: HMPREF1339_RS08595 or HMPREF1339_RS15835

12. Hydrolysis of Glycyl-L-glutamine, EC 3.4.11.23
   Glycyl-L-glutamine + Water <=> L-glutamine + Glycine  (cytosol)
   Genes: HMPREF1339_RS08595 or HMPREF1339_RS15835

13. Hydrolysis of Glycyl-L-glutamate, EC 3.4.11.23
   Glycyl-L-glutamate + Water <=> L-glutamate + Glycine  (cytosol)
   Genes: HMPREF1339_RS08595 or HMPREF1339_RS15835

14. Hydrolysis of Glycylleucine, EC 3.4.11.2
   Glycylleucine + Water <=> Glycine + L-leucine  (cytosol)
   Genes: HMPREF1339_RS08595 or HMPREF1339_RS15835

15. Hydrolysis of Glycylphenylalanine, EC 3.4.11.2
   Glycylphenylalanine + Water <=> Glycine + L-phenylalanine  (cytosol)
   Genes: HMPREF1339_RS08595 or HMPREF1339_RS15835

16. Hydrolysis of Prolylglycine, EC 3.4.13.18
   Glycylproline + Water <=> Glycine + L-proline  (cytosol)
   Genes: HMPREF1339_RS08595 or HMPREF1339_RS15835

17. Hydrolysis of Glycyl-L-tyrosine, EC 3.4.11.23
   Glycyl-L-tyrosine + Water <=> Glycine + L-tyrosine  (cytosol)
   Genes: HMPREF1339_RS08595 or HMPREF1339_RS15835

18. Gly-Cys aminopeptidase
   Gly-Cys + Water => L-cysteine + Glycine  (cytosol)
   Genes: HMPREF1339_RS08595 or HMPREF1339_RS15835

Subsystem: Peptide metabolism